Drug metabolism in Bacillus cereus AH1272
Subsystem of AGORA2 Bacillus cereus AH1272, a genome-scale metabolic model of Bacillus cereus AH1272, version 2.01. It holds 8 reactions and 10 genes.

1. 5-aminosalicylic acid acetylation
   5-Aminosalicylic Acid (Mesalamine) + Acetyl-CoA => N-Acetyl-5-Aminosalicylic Acid + Coenzyme A  (cytosol)
   Genes: 526993.3.1404_48.peg

2. Glycerone Phosphate Phosphohydrolase (Fostamatinib)
   O2 [extracellular space] + R788 (Fostamatinib) [extracellular space] => Carbon dioxide [extracellular space] + proton [cytosol] + hydrogenphosphate [cytosol] + R406 [extracellular space]
   Genes: 526993.3.1151.peg or 526993.3.2180.peg

3. Chloramphenicol Microbiota nitroreduction
   Chloramphenicol + proton + Nicotinamide adenine dinucleotide phosphate - reduced <=> Water + Nicotinamide adenine dinucleotide phosphate + Nitrosochloramphenicol  (cytosol)
   Genes: 526993.3.1032.peg or 526993.3.1186.peg or 526993.3.4520.peg

4. Clonazepam Microbiota nitroreduction
   Clonazepam + 3 proton + 3 Nicotinamide adenine dinucleotide phosphate - reduced <=> 7-Aminoclonazepam + 2 Water + 3 Nicotinamide adenine dinucleotide phosphate  (cytosol)
   Genes: 526993.3.1032.peg or 526993.3.1186.peg or 526993.3.4520.peg

5. Cytidine Deaminase (Gemcitabine)
   Gemcitabine + Water + proton => 2,2-Difluorodeoxyuridine + Ammonium  (cytosol)
   Genes: 526993.3.2221.peg or 526993.3.5698.peg or 526993.3.717.peg

6. Cytosine Deaminase (5-Fluorocytosine)
   5-Fluorocytosine + Water + proton => 5-Fluorouracil + Ammonium  (cytosol)
   Genes: 526993.3.2368.peg

7. 5-aminosalicylic acid acetylation
   Acetyl-CoA + Isoniazid <=> N-Acetylisoniazid + Coenzyme A  (cytosol)
   Genes: 526993.3.1404_48.peg

8. Nitrazepam Microbiota nitroreduction
   3 proton + 3 Nicotinamide adenine dinucleotide phosphate - reduced + Nitrazepam, Benzalin, Neozepam <=> 7-Amino Nitrozepam + 2 Water + 3 Nicotinamide adenine dinucleotide phosphate  (cytosol)
   Genes: 526993.3.1032.peg or 526993.3.1186.peg or 526993.3.4520.peg